One subsystem of EMBL GEMs Clostridium papyrosolvens DSM 2782, a genome-scale metabolic model of Clostridium papyrosolvens DSM 2782: 4 reactions.
The model file names no subsystems; reactions are grouped by the subsystem or pathway that their identifiers have in BiGG, VMH, KEGG or MetaCyc, so a group may be only a fragment of its pathway.

- CoA + 4 H+ + O-Succinylbenzoyl-CoA <=> Succinyl-CoA + Benzoyl-CoA in the cytosol. Benzoylsuccinyl-CoA thiolase, no gene assigned.
- NAD+ + Benzyl alcohol <=> H+ + NADH + Benzaldehyde in the cytosol. Benzyl alcohol dehydrogenase (EC 1.1.1.90), no gene assigned.
- H2O + NAD+ + Benzaldehyde => 2 H+ + NADH + Benzoate in the cytosol. Benzaldehyde dehydrogenase (EC 1.2.1.29), no gene assigned.
- ATP + CoA + 4 H+ + Benzoate => AMP + Diphosphate + Benzoyl-CoA in the cytosol. Benzoate CoA ligase (EC 6.2.1.25), no gene assigned.

Subsystem: Aromatic Compound degradation